One subsystem of I49 (AGStecher/OMM12-Resource), a genome-scale metabolic model of Limosilactobacillus reuteri: 3 reactions and 2 genes.

reaction | equation | compartment | EC | gene rule | PMID
Formate:tetrahydrofolate ligase (ADP-forming) | ATP + Formate + Tetrahydrofolate → Phosphate + ADP + 10-Formyltetrahydrofolate | cytosol | 6.3.4.3 | QQR15459_1 | -
5,10-Methenyltetrahydrofolate 5-hydrolase(decyclizing) | H2O + 5-10-Methenyltetrahydrofolate ⇌ H+ + 10-Formyltetrahydrofolate | cytosol | 3.5.4.9 | QQR14512_1 | -
5,10-methylenetetrahydrofolate:NADP+ oxidoreductase | NADP + 5-10-Methylenetetrahydrofolate ⇌ NADPH + 5-10-Methenyltetrahydrofolate | cytosol | 1.5.1.5 | QQR14512_1 | -

Subsystem: formate assimilation into 5,10-methylenetetrahydrofolate